EMBL GEMs Bacillus testis SIT10: genome-scale metabolic model of Bacillus testis SIT10
Built automatically with CarveMe from the RefSeq genome (Machado et al. 2018, PMID 30192979).

The model has 1585 reactions, 1105 metabolites and 821 genes. Metabolites by compartment: cytosol 741, extracellular space 187, periplasm 177.
The model file names no subsystems; reactions are grouped by the subsystem or pathway that their identifiers have in BiGG, VMH, KEGG or MetaCyc, so a group may be only a fragment of its pathway.

Subsystems (reactions, genes):
- Exchange and demand reactions: 187, 0
- Transport, Inner Membrane: 124, 50
- Transport: 102, 125
- Cell Envelope Biosynthesis: 101, 33
- Glycerophospholipid metabolism: 96, 15
- Nucleotide Salvage Pathway: 94, 50
- Alternate Carbon Metabolism: 87, 65
- Cofactor and Prosthetic Group Biosynthesis: 87, 93
- Transport, Outer Membrane Porin: 78, 3
- Transport, extracellular: 49, 44
- Membrane Lipid Metabolism: 48, 24
- Arginine and proline metabolism: 28, 36
- Inorganic Ion Transport and Metabolism: 28, 12
- Amino acids and related molecules: 24, 20
- Reactions with no subsystem: 24, 17
- Tyrosine, Tryptophan, and Phenylalanine Metabolism: 21, 21
- Valine, leucine, and isoleucine metabolism: 19, 14
- Glycolysis / Gluconeogenesis: 19, 27
- Transport, Outer Membrane: 18, 2
- Purine and Pyrimidine Biosynthesis: 18, 20
- Methionine Metabolism: 18, 10
- Oxidative Phosphorylation: 14, 16
- Nucleotides and nucleic acids: 13, 8
- Carbohydrates and related molecules: 13, 12
- Threonine and Lysine Metabolism: 13, 17
- Pyruvate metabolism: 12, 12
- Cysteine Metabolism: 12, 18
- Citric Acid Cycle: 11, 17
- Histidine metabolism: 10, 11
- Folate Metabolism: 10, 11
- Glycine and Serine Metabolism: 10, 10
- Pentose phosphate pathway: 9, 13
- 4 hydroxyphenylacetate catabolism: 8, 4
- Amino Acid Metabolism: 8, 7
- Valine, leucine and isoleucine degradation: 7, 12
- Anaplerotic Reactions: 7, 7
- Lipids: 6, 7
- Alanine and Aspartate Metabolism: 6, 8
- Aromatic Compounds Degradation, B Ketoadipate pathway: 5, 2
- Murein Recycling: 5, 2
- Nitrogen metabolism: 5, 3
- Pyrimidine metabolism: 5, 4
- NAD Metabolism: 5, 4
- Nucleotide Metabolism: 4, 4
- TCA cycle: 4, 6
- Purine metabolism: 4, 4
- Methylglyoxal Metabolism: 4, 6
- Butanoate metabolism: 4, 5
- Membrane bioenergetics: 4, 9
- Glutamate metabolism: 4, 5
- Glycolysis: 3, 1
- Fatty Acid Degradation: 3, 8
- Glycerolipid metabolism: 3, 8
- Sulfur metabolism: 3, 2
- Glycine, serine and threonine metabolism: 3, 7
- Fatty acid activation: 3, 3
- Glyoxylate Metabolism: 3, 2
- Murein Biosynthesis: 3, 7
- Propanoate metabolism: 2, 4
- Nucleotides: 2, 2
- Tryptophan metabolism: 2, 2
- Alternate Carbon and Nitrogen source, Amines and Polyamines Metabolism: 2, 2
- Aromatic Compound degradation: 2, 1
- Folate biosynthesis: 2, 2
- Fructose and mannose metabolism: 2, 3
- Phosphate and sulfur: 2, 0
- Energy Metabolism: 2, 0
- Glyoxylate and dicarboxylate metabolism: 2, 4
- Starch and sucrose metabolism: 2, 3
- Biomass and maintenance functions: 2, 3
- Vitamins and Cofactor Biosynthesis: 2, 2
- Ubiquinone and other terpenoid-quinone biosynthesis: 1, 1
- Benzoate degradation: 1, 1
- Urea cycle and metabolism of amino groups: 1, 1
- Vitamins & Cofactor Biosynthesis: 1, 2
- Alternate Carbon, Butanediol Metabolism: 1, 3
- Pyruvate Met: 1, 1
- Thiamine metabolism: 1, 0
- Coenzymes and prosthetic groups: 1, 0
- Purine metabolism (De novo): 1, 2
- Stickland Reaction: 1, 1
- Redox Metabolism: 1, 2
- Phenylalanine, tyrosine and tryptophan biosynthesis: 1, 2
- ARG transport: 1, 1
- Other function: 1, 1
- Pyrimidine catabolism: 1, 1
- Photosynthesis: 1, 0
- Respiratory chain: 1, 0
- Galactose metabolism: 1, 0
- One carbon pool by folate: 1, 2
- Glutathione metabolism: 1, 2
- Tyrosine metabolism: 1, 2
- Terpenoid backbone biosynthesis: 1, 1
- Central Metabolism: 1, 3
- Channel-type facilitator: 1, 6
- Inositol phosphate metabolism: 1, 0
- 1 2 Propanediol Catabolism: 1, 1
- Inositol Metabolism: 1, 1
- Nicotinate and nicotinamide metabolism: 1, 1
- Aromatic Acid Breakdown: 1, 1
- Fatty Acid Metabolism: 1, 0
- Respiration: 1, 1
- Vitamin B6 metabolism: 1, 1
- Raffinose Metabolism: 1, 1
- Alternate Carbon source: 1, 1
- Secondary transporters: 1, 0
- Glycogen and sucrose metabolism: 1, 1
- Alanine, aspartate and glutamate metabolism: 1, 0
- Oxidoreduction of electron transfer metabolites: 1, 1
- SUCC transport: 1, 1
- Cofactor and Prosthetic Group Metabolism: 1, 5
- ATP-driven transport: 1, 5
- Glycine, serine, alanine, and threonine metabolism: 1, 1
- Aminosugar metabolism: 1, 1

Biomass reaction Biomass reaction: 0.000215957 10-Formyltetrahydrofolate + 0.497466 L-Alanine + 0.000215957 S-Adenosyl-L-methionine + 0.286451 L-Arginine + 0.233442 L-Asparagine + 0.233442 L-Aspartate + 52.4155 ATP + 0.00504062 Calcium + 0.00504062 Chloride + 0.000557809 Coenzyme A + 9.68419e-05 Co2+ + 0.129292 CTP + 0.000686609 Cu2+ + 0.0886878 L-Cysteine + 0.0253397 DATP + 0.0261638 DCTP + 0.0261638 DGTP + 0.0253397 DTTP + 0.000215957 Flavin adenine dinucleotide oxidized + 0.00650293 Fe2+ + 0.00756142 Fe3+ + 0.254849 L-Glutamine + 0.254849 L-Glutamate + 0.59329 Glycine + 0.208303 GTP + 47.0666 H2O + 0.0917461 L-Histidine + 0.281354 L-Isoleucine + 0.189029 Potassium + 0.436303 L-Leucine + 0.332324 L-Lysine + 0.148832 L-Methionine + 0.00840103 Magnesium + 0.000215957 5,10-Methylenetetrahydrofolate + 0.000669178 Mn2+ + 9.68419e-05 Menaquinol 8 + 0.00177318 Nicotinamide adenine dinucleotide + 0.000432883 Nicotinamide adenine dinucleotide phosphate + 0.179414 L-Phenylalanine + 0.214074 L-Proline + 0.000215957 Pyridoxal 5'-phosphate + 0.000215957 Riboflavin + 0.208977 L-Serine + 0.004201 Sulfate + 0.000215957 5,6,7,8-Tetrahydrofolate + 0.000215957 Thiamine diphosphate + 0.245675 L-Threonine + 0.0550478 L-Tryptophan + 0.133541 L-Tyrosine + 0.0968419 Undecaprenyl-diphospho-N-acetylmuramoyl-(N-acetylglucosamine)-L-ala-D-glu-meso-2,6-diaminopimeloyl-D-ala-D-ala + 0.139553 UTP + 0.409798 L-Valine + 0.000330231 Zinc => 52.2462 ADP + 52.2462 H+ + 52.242 Phosphate + 0.749462 Diphosphate